Glycerophospholipid metabolism in Acinetobacter baumannii strain 470.771
Subsystem of iCN718 strain model 470.771, a genome-scale metabolic model of Acinetobacter baumannii strain 470.771. It holds 24 reactions and 30 genes.

- Sn-Glycero-3-phosphocholine + H2O → Choline C5H14NO + Glycerol 3-phosphate + H+ in the cytosol. Glycerophosphodiester phosphodiesterase (Glycerophosphocholine) (EC 3.1.4.2, 3.1.4.46), encoded by ABAYE0604 or ABAYE0826.
- Glycerol 3-phosphate + NADP+ → Dihydroxyacetone phosphate + H+ + NADPH in the cytosol. Glycerol-3-phosphate dehydrogenase (NADP) (EC 1.1.1.94), encoded by ABAYE1223.
- Glycerol 3-phosphate + Menaquinone 8 ⇌ Dihydroxyacetone phosphate + Menaquinol 8 in the cytosol. Glycerol-3-phosphate dehydrogenase (menaquinone-8), encoded by ABAYE0817.
- Glycerol 3-phosphate + Menaquinone 7 C46H64O2 ⇌ Dihydroxyacetone phosphate + Menaquinol 7 C46H66O2 in the cytosol. Glycerol 3 phosphate dehydrogenase  menaquinone 7, encoded by ABAYE0817.
- Dihydroxyacetone phosphate + H+ + NADH → Glycerol 3-phosphate + NAD+ in the cytosol. Glycerol 3 phosphate dehydrogenase  NAD (EC 1.1.1.8, 1.1.1.94), encoded by ABAYE1223.
- Glycerol 3-phosphate + Ubiquinone-8 → Dihydroxyacetone phosphate + Ubiquinol-8 in the cytosol. Glycerol-3-phosphate dehydrogenase (ubiquinone-8), encoded by ABAYE0817.
- CDP-1,2-dihexadecanoylglycerol + Glycerol 3-phosphate ⇌ CMP C9H12N3O8P + H+ + Phosphatidylglycerophosphate (dihexadecanoyl, n-C16:0) in the cytosol. Phosphatidylglycerol synthase (n-C16:0) (EC 2.7.8.5), encoded by ABAYE3463.
- CDP-1,2-dihexadecanoylglycerol + L-Serine ⇌ CMP C9H12N3O8P + H+ + Phosphatidylserine (dihexadecanoyl, n-C16:0) in the cytosol. Phosphatidylserine syntase (n-C16:0) (EC 2.7.8.8), encoded by ABAYE0470.
- CDP-1,2-dihexadecanoylglycerol + Phosphatidylglycerol (dihexadecanoyl, n-C16:0) ⇌ Cardiolipin (tetrahexadecanoyl, n-C16:0) + CMP C9H12N3O8P in the cytosol. CLS, no gene assigned.
- H+ + Phosphatidylserine (dihexadecanoyl, n-C16:0) → CO2 + Phosphatidylethanolamine (dihexadecanoyl, n-C16:0) in the cytosol. Phosphatidylserine decarboxylase (n-C16:0) (EC 4.1.1.65), encoded by ABAYE0104.
- Phosphatidylethanolamine (dihexadecanoyl, n-C16:0) ⇌ 2-Acyl-sn-glycero-3-phosphoethanolamine (n-C16:0) + 0.041 Beta hydroxy dodecanoic acid + 0.015 Decanoic acid + 0.048 Dodecanoic acid + 0.017 Heptadecanoic acid + 0.016 Heptadecenoic acid + 0.281 Hexadecanoic acid + 0.192 Hexadecenoic acid + 0.008 Octadecanoic acid + 0.375 Octadecenoic acid + 0.003 Pentadecanoic acid + 0.003 Tetradecanoic acid in the cytosol. PEPHL, encoded by ABAYE1646.
- 0.041 Beta hydroxy dodecanoic acid + 0.015 Decanoyl acyl carrier protein + 0.048 Dodecanoyl-ACP + Glycerol 3-phosphate + 0.017 Heptadecanoyl-ACP + 0.016 Heptadecenoyl-ACP + 0.281 Hexanoyl acyl carrier protein + 0.192 Hexadecenoyl-ACP + 0.008 Octanoyl acyl carrier protein + 0.375 Octadecenoyl-ACP + 0.003 Pentadecanoyl-ACP + 0.003 Tetradecanoyl-ACP ⇌ 0.958 Acyl carrier protein + 1-acyl-sn-glycerol 3-phosphate in the cytosol. G3POACTF, encoded by ABAYE0397.
- 1-acyl-sn-glycerol 3-phosphate + 0.041 Beta hydroxy dodecanoic acid + 0.015 Decanoyl acyl carrier protein + 0.048 Dodecanoyl-ACP + 0.017 Heptadecanoyl-ACP + 0.016 Heptadecenoyl-ACP + 0.281 Hexanoyl acyl carrier protein + 0.192 Hexadecenoyl-ACP + 0.008 Octanoyl acyl carrier protein + 0.375 Octadecenoyl-ACP + 0.003 Pentadecanoyl-ACP + 0.003 Tetradecanoyl-ACP ⇌ 0.958 Acyl carrier protein + 0.958 1,2-dihexadecanoyl-sn-glycerol 3-phosphate in the cytosol. AGLPACTF, encoded by ABAYE0497.
- CTP C9H12N3O14P3 + H+ + 1,2-dihexadecanoyl-sn-glycerol 3-phosphate ⇌ CDP-1,2-dihexadecanoylglycerol + Diphosphate in the cytosol. CDP-diacylglycerol synthetase (n-C16:0) (EC 2.7.7.41), encoded by ABAYE1580.
- Phosphatidylethanolamine (dihexadecanoyl, n-C16:0) ⇌ 1,2-Diacyl-sn-glycerol (dihexadecanoyl, n-C16:0) + Ethanolamine phosphate in the cytosol. PLCE, encoded by ABAYE1520 or ABAYE3825.
- 1,2-Diacyl-sn-glycerol (dihexadecanoyl, n-C16:0) + ATP C10H12N5O13P3 → ADP C10H12N5O10P2 + H+ + 1,2-dihexadecanoyl-sn-glycerol 3-phosphate in the cytosol. Diacylglycerol kinase (n-C16:0) (EC 2.7.1.107), encoded by ABAYE0824.
- Phosphatidylcholine(16:0/16:0) ⇌ 1,2-Diacyl-sn-glycerol (dihexadecanoyl, n-C16:0) + Choline phosphate in the cytosol. PLCC, encoded by ABAYE1520 or ABAYE3825.
- Phosphatidylglycerol (dihexadecanoyl, n-C16:0) ⇌ 1,2-Diacyl-sn-glycerol (dihexadecanoyl, n-C16:0) + Glycerol 3-phosphate in the cytosol. PLCG, encoded by ABAYE1520 or ABAYE3825.
- Acetyl-CoA + Glycerol 3-phosphate → 2-acyl-sn-glycerol 3-phosphate + CoA in the cytosol. ACTF, encoded by ABAYE0497 or ABAYE0625 or ABAYE1513 or ABAYE1675 or ABAYE1715 or ABAYE2153 or ABAYE2367 or ABAYE2457 or ABAYE2483 or ABAYE3572 or ABAYE3588 or ABAYE3697.
- Phosphatidylserine (dihexadecanoyl, n-C16:0) → 2-acyl-sn-glycero-3-phosphoserine + 0.041 Beta hydroxy dodecanoic acid + 0.015 Decanoic acid + 0.048 Dodecanoic acid + 0.017 Heptadecanoic acid + 0.016 Heptadecenoic acid + 0.281 Hexadecanoic acid + 0.192 Hexadecenoic acid + 0.008 Octadecanoic acid + 0.375 Octadecenoic acid + 0.003 Pentadecanoic acid + 0.003 Tetradecanoic acid in the cytosol. PSPHL, encoded by ABAYE1646.
- H2O + Phosphatidylglycerophosphate (dihexadecanoyl, n-C16:0) → Phosphatidylglycerol (dihexadecanoyl, n-C16:0) + Phosphate in the cytosol. Phosphatidylglycerol phosphate phosphatase (n-C16:0) (EC 3.1.3.27), encoded by ABAYE0091 or ABAYE0749 or ABAYE3269.
- Sn-Glycero-3-phosphoethanolamine + H2O → Ethanolamine + Glycerol 3-phosphate + H+ in the cytosol. Glycerophosphodiester phosphodiesterase (Glycerophosphoethanolamine) (EC 3.1.4.2, 3.1.4.46), encoded by ABAYE0604 or ABAYE0826.
- Ethanolamine → Acetaldehyde + Ammonium in the cytosol. Ethanolamine ammonia-lyase (EC 4.3.1.7), encoded by ABAYE1457 and ABAYE1458.
- Phosphatidylcholine(16:0/16:0) → 2-acyl-sn-glycero-3-phosphatidylcholine + 0.041 Beta hydroxy dodecanoic acid + 0.015 Decanoic acid + 0.048 Dodecanoic acid + 0.017 Heptadecanoic acid + 0.016 Heptadecenoic acid + 0.281 Hexadecanoic acid + 0.192 Hexadecenoic acid + 0.008 Octadecanoic acid + 0.375 Octadecenoic acid + 0.003 Pentadecanoic acid + 0.003 Tetradecanoic acid in the cytosol. PCPHL, encoded by ABAYE1646.